One subsystem of Path2Models BMID000000140732, a genome-scale metabolic model of Methanococcus maripaludis (strain C5 / ATCC BAA-1333): 2 reactions and 3 genes.
The model assigns no subsystems; reactions are grouped by the KEGG pathway of their KEGG reaction, so a group may be only a fragment of its pathway. Arrows are two-way because the pipeline did not curate directions.

1. L-aspartate:ammonia ligase (AMP-forming), EC 6.3.1.1, 6.3.5.4
   H(+) + diphosphate(3-) + AMP + L-asparagine zwitterion <=> NH4(+) + ATP + L-aspartate(1-)  (intracellular)
   Genes: asnB [MmarC5_0497] or asnB [MmarC5_0725] or MetaCyc_GJ2R_508_MONOMER or MetaCyc_GJ2R_738_MONOMER

2. L-Asparagine amidohydrolase, EC 3.5.1.1, 3.5.1.38, 3.5.5.4
   NH4(+) + L-aspartate(1-) <=> L-asparagine zwitterion + H2O  (intracellular)
   Genes: asnB [MmarC5_0497] or asnB [MmarC5_0725]

Genes: asnB, MetaCyc_GJ2R_508_MONOMER, MetaCyc_GJ2R_738_MONOMER

Subsystem: Cyanoamino acid metabolism